One subsystem of iPfu, Genome-scale metabolic model of Pyrococcus furiosus Strain DSM 3638 (zhanglab/GEM-iPfu), a genome-scale metabolic model of an organism or community that the file does not name: 4 reactions and 4 genes.

1. Aspartate kinase (AspK), EC 2.7.2.4
   ATP + L-Aspartic acid (Asp-L) => ADP + 4-Phospho-L-aspartate  (cytosol)
   Genes: PF1052
   Evidence: PMID 17012784, 19946135

2. L-Homoserine dehydrogenase, NADP (HseDH), EC 1.1.1.3
   NAD + L-Homoserine <=> NADH + Proton (H+) + L-Aspartate 4-semialdehyde  (cytosol)
   Genes: PF1104
   Evidence: PMID 26154028
   Note: "this reaction also occurred in A501, but the psammotate has not annotated it. This enzyme, which was identified in Pyrococcus horikoshii, exhibits a very strong NADP binding that acts as an obstacle to NAD(P)-dependent dehydrogenase catalytic activity. NADP did not act as a cofactor with this enzyme in the reverse reaction, but as a strong inhibitor of NAD-dependent homoserine oxidation. They also performed kinetic analysis for the in vivo forward reaction of HseDH (Asa/NADH and Asa/NADPH). Interestingly, both NADH and NADPH were able to serve as the coenzyme for P. horikoshii HseDH, although

3. 3-Phosphoserine:2-oxoglutarate aminotransferase (SerC), EC 2.6.1.52
   2-Oxoglutarate (Akg) + O-Phospho-L-serine (Pser) <=> L-Glutamic acid (Glu-L) + 3-Phosphohydroxypyruvate (3PHP)  (cytosol)
   Genes: PF1472
   Evidence: PMID 17071763
   Note: "change gene association from PF0071 to PF1472 based on PMID 17071763"

4. S-adenosyl-L-methionine:sarcosine N-methyltransferase [betaine-forming], EC 2.1.1.157
   2 S-Adenosyl-L-methionine (SAM) + Sarcosine => 2 S-Adenosyl-L-homocysteine + Glycine betaine  (cytosol)
   Genes: PF0137

Genes: PF1052, PF1104, PF1472, PF0137

Subsystem: "Glycine, serine and threonine metabolism"